blankName (saracardoso/Metabolic_Models): Transport reactions (part 21 of 22)
Organism: Homo sapiens
4034 reactions and 586 genes.

3787. Transport of 12S-HHT, FATP
   12(S)-HHT [cytosol] + ATP [cytosol] + H2O [cytosol] -> ADP [cytosol] + H+ [cytosol] + Pi [cytosol] + 12(S)-HHT [extracellular]
   Evidence: PMID 24653705, 9831619, 5555776, 23104810 Closed in the default model.

3788. Transport of 12S-HHT by Diffusion
   12(S)-HHT [extracellular] -> 12(S)-HHT [cytosol]
   Evidence: PMID 17494091, 17164132, 8593700

3789. Transport of 15-Hydroxy- (8Z, 11Z, 13E)-Eicosatrienoate, Active Transport
   15(S)-HETrE [cytosol] + ATP [cytosol] + H2O [cytosol] -> ADP [cytosol] + H+ [cytosol] + Pi [cytosol] + 15(S)-HETrE [extracellular]
   Evidence: PMID 24653705, 9831619, 5555776, 23104810 Closed in the default model.

3790. Transport of 15-Hydroxy- (8Z, 11Z, 13E)-Eicosatrienoate, Active
   ATP [cytosol] + H2O [cytosol] + 15(S)-HETrE [extracellular] -> 15(S)-HETrE [cytosol] + ADP [cytosol] + H+ [cytosol] + Pi [cytosol]
   Genes: SLC27A5 or SLC27A6 or SLC27A1 or SLC27A2 or SLC27A3 or SLC27A4
   Evidence: PMID 16868315, 17901542, 16357361, 17495600

3791. Transport of 15(S)-HEPE, Active Transport
   15(S)-HEPE [cytosol] + ATP [cytosol] + H2O [cytosol] -> ADP [cytosol] + H+ [cytosol] + Pi [cytosol] + 15(S)-HEPE [extracellular]
   Evidence: PMID 24653705, 9831619, 5555776, 23104810 Closed in the default model.

3792. Transport of 15(S)-HEPE, Diffusion
   15(S)-HEPE [extracellular] -> 15(S)-HEPE [cytosol]
   Evidence: PMID 17494091, 17164132, 8593700

3793. Transport of 14, 15-DIHETE, Active Transport
   14,15-DiHETE [cytosol] + ATP [cytosol] + H2O [cytosol] -> ADP [cytosol] + H+ [cytosol] + Pi [cytosol] + 14,15-DiHETE [extracellular]
   Evidence: PMID 24653705, 9831619, 5555776, 23104810

3794. Transport of 14, 15-DIHETE, Diffusion
   14,15-DiHETE [extracellular] -> 14,15-DiHETE [cytosol]
   Evidence: PMID 17494091, 17164132, 8593700 Closed in the default model.

3795. Malonate Transport, Antiport with Chloride
   chloride [extracellular] + malonate [cytosol] -> chloride [cytosol] + malonate [extracellular]
   Evidence: PMID 3627105 Closed in the default model.

3796. Secretion of P-Cresol Sulfate
   P-Cresol Sulfate [cytosol] -> P-Cresol Sulfate [extracellular]
   Evidence: PMID 21343587 Closed in the default model.

3797. Uptake of P-Cresol Sulfate
   P-Cresol Sulfate [extracellular] -> P-Cresol Sulfate [cytosol]
   Evidence: PMID 21343587 Closed in the default model.

3798. 3-Hydroxycinnamic Acid Uptake
   3-Hydroxycinnamic Acid [extracellular] -> 3-Hydroxycinnamic Acid [cytosol]
   Evidence: PMID 12904817 Closed in the default model.

3799. 3-Hydroxycinanmic Acid Secretion
   3-Hydroxycinnamic Acid [cytosol] -> 3-Hydroxycinnamic Acid [extracellular]
   Evidence: PMID 12904817 Closed in the default model.

3800. 3-Hydroxyphenylpropionic Acid Uptake
   3-Hydroxyphenylpropionic Acid (3-Hppa) [extracellular] -> 3-Hydroxyphenylpropionic Acid (3-Hppa) [cytosol]
   Evidence: PMID 12904817, 12663291 Closed in the default model.

3801. 3-Hydroxyphenylpropionic Acid Secretion
   3-Hydroxyphenylpropionic Acid (3-Hppa) [cytosol] -> 3-Hydroxyphenylpropionic Acid (3-Hppa) [extracellular]
   Evidence: PMID 12904817, 12663291 Closed in the default model.

3802. Transport of L-Normetanephrine
   normetanephrine [extracellular] -> normetanephrine [cytosol]
   Evidence: PMID 24870542 Closed in the default model.

3803. L-Normetanephrine Seceretion via Secretory Vesicle (ATP Driven)
   2 ATP [cytosol] + 2 H2O [cytosol] + 3 normetanephrine [cytosol] -> 2 ADP [cytosol] + 2 H+ [cytosol] + 2 Pi [cytosol] + 3 normetanephrine [extracellular]
   Evidence: PMID 21749716
   MetaNetX MNXR102002

3804. N-Acetylneuraminate Proton Symport, EC 3.1.4.12
   H+ [extracellular] + N-acetylneuraminate [extracellular] -> H+ [cytosol] + N-acetylneuraminate [cytosol]
   Evidence: PMID 21749716
   Rhea 28989, 28987; MetaNetX MNXR95291 Closed in the default model.

3805. N-Acetylneuraminate Export
   N-acetylneuraminate [cytosol] -> N-acetylneuraminate [extracellular]
   Evidence: PMID 25901891
   Rhea 28992, 28991

3806. Transport of 1-Phosphatidyl-1D-Myo-Inositol
   PI pool [cytosol] -> PI pool [extracellular]
   Evidence: PMID 8145081 Closed in the default model.

3807. Transport of 1-Phosphatidyl-1D-Myo-Inositol, Vescicular, EC 3.6.3.44, 3.6.3.1
   PI pool [extracellular] -> PI pool [cytosol]
   Evidence: PMID 10856719

3808. Transport of 1-Palmitoylglycerophosphoinositol
   1-Palmitoylglycerophosphoinositol [cytosol] -> 1-Palmitoylglycerophosphoinositol [extracellular]
   Evidence: PMID 8145081 Closed in the default model.

3809. Transport of 1-Palmitoylglycerophosphoinositol, Vescicular
   1-Palmitoylglycerophosphoinositol [extracellular] -> 1-Palmitoylglycerophosphoinositol [cytosol]
   Evidence: PMID 10856719 Closed in the default model.

3810. Transport of 1-Arachidonoylglycerophosphoinositol
   1-Arachidonoylglycerophosphoinositol [cytosol] -> 1-Arachidonoylglycerophosphoinositol [extracellular]
   Evidence: PMID 8145081 Closed in the default model.

3811. Transport of 1-Arachidonoylglycerophosphoinositol, Vescicular
   1-Arachidonoylglycerophosphoinositol [extracellular] -> 1-Arachidonoylglycerophosphoinositol [cytosol]
   Evidence: PMID 10856719 Closed in the default model.

3812. Transport of 1-Stearoylglycerophosphoinositol
   1-Stearoylglycerophosphoinositol [cytosol] -> 1-Stearoylglycerophosphoinositol [extracellular]
   Evidence: PMID 8145081 Closed in the default model.

3813. Transport of 1-Stearoylglycerophosphoinositol, Vescicular
   1-Stearoylglycerophosphoinositol [extracellular] -> 1-Stearoylglycerophosphoinositol [cytosol]
   Evidence: PMID 10856719 Closed in the default model.

3814. Transport of 1-Docosahexenoylglycerophosphocholine (Delta 4, 7, 10, 13, 16, 19), Sn1-Lpc (22:6), EC 3.6.3.44, 3.6.3.1
   ATP [cytosol] + H2O [cytosol] + 1-Docosahexenoylglycerophosphocholine (Delta 4, 7, 10, 13, 16, 19), Sn1-Lpc (22:6) [cytosol] -> ADP [cytosol] + H+ [cytosol] + Pi [cytosol] + 1-Docosahexenoylglycerophosphocholine (Delta 4, 7, 10, 13, 16, 19), Sn1-Lpc (22:6) [extracellular]
   Genes: ABCB4 or ATP8B1 or ATP8B2 or ABCA1 or ATP10A
   Evidence: PMID 9070263, 11355874, 25947375 Closed in the default model.

3815. Transport of 1-Docosahexenoylglycerophosphocholine (Delta 4, 7, 10, 13, 16, 19), Sn1-Lpc (22:6), Vescicular, EC 3.6.3.44, 3.6.3.1
   1-Docosahexenoylglycerophosphocholine (Delta 4, 7, 10, 13, 16, 19), Sn1-Lpc (22:6) [extracellular] -> 1-Docosahexenoylglycerophosphocholine (Delta 4, 7, 10, 13, 16, 19), Sn1-Lpc (22:6) [cytosol]
   Evidence: PMID 10856719 Closed in the default model.

3816. Transport of 2-Linoleoylglycerophosphocholine, EC 3.6.3.44, 3.6.3.1
   ATP [cytosol] + H2O [cytosol] + 2-Linoleoylglycerophosphocholine [cytosol] -> ADP [cytosol] + H+ [cytosol] + Pi [cytosol] + 2-Linoleoylglycerophosphocholine [extracellular]
   Genes: ABCB4 or ATP8B1 or ATP8B2 or ABCA1 or ATP10A
   Evidence: PMID 9070263, 11355874, 25947375 Closed in the default model.

3817. Transport of 2-Linoleoylglycerophosphocholine, Vescicular
   2-Linoleoylglycerophosphocholine [extracellular] -> 2-Linoleoylglycerophosphocholine [cytosol]
   Evidence: PMID 10856719 Closed in the default model.

3818. Transport of 2-Oleoylglycerophosphocholine, EC 3.6.3.44, 3.6.3.1
   ATP [cytosol] + H2O [cytosol] + 2-Oleoylglycerophosphocholine [cytosol] -> ADP [cytosol] + H+ [cytosol] + Pi [cytosol] + 2-Oleoylglycerophosphocholine [extracellular]
   Genes: ABCB4 or ATP8B1 or ATP8B2 or ABCA1 or ATP10A
   Evidence: PMID 9070263, 11355874, 25947375 Closed in the default model.

3819. Transport of 2-Oleoylglycerophosphocholine, Vescicular
   2-Oleoylglycerophosphocholine [extracellular] -> 2-Oleoylglycerophosphocholine [cytosol]
   Evidence: PMID 10856719 Closed in the default model.

3820. Transport of 2-Stearoylglycerophosphocholine, EC 3.6.3.44, 3.6.3.1
   ATP [cytosol] + H2O [cytosol] + 2-Stearoylglycerophosphocholine [cytosol] -> ADP [cytosol] + H+ [cytosol] + Pi [cytosol] + 2-Stearoylglycerophosphocholine [extracellular]
   Genes: ABCB4 or ATP8B1 or ATP8B2 or ABCA1 or ATP10A
   Evidence: PMID 9070263, 11355874, 25947375 Closed in the default model.

3821. Transport of 2-Stearoylglycerophosphocholine, Vescicular
   2-Stearoylglycerophosphocholine [extracellular] -> 2-Stearoylglycerophosphocholine [cytosol]
   Evidence: PMID 10856719 Closed in the default model.

3822. Transport of 1-Arachidonoyl-Glycero-3-Phosphocholine, EC 3.6.3.44, 3.6.3.1
   ATP [cytosol] + H2O [cytosol] + 1-Arachidonoyl-Glycero-3-Phosphocholine [cytosol] -> ADP [cytosol] + H+ [cytosol] + Pi [cytosol] + 1-Arachidonoyl-Glycero-3-Phosphocholine [extracellular]
   Genes: ABCB4 or ATP8B1 or ATP8B2 or ABCA1 or ATP10A
   Evidence: PMID 9070263, 11355874, 25947375 Closed in the default model.

3823. Transport of 1-Arachidonoyl-Glycero-3-Phosphocholine, Vescicular
   1-Arachidonoyl-Glycero-3-Phosphocholine [extracellular] -> 1-Arachidonoyl-Glycero-3-Phosphocholine [cytosol]
   Evidence: PMID 10856719 Closed in the default model.

3824. Transport of 1-Docosahexaenoylglycerophosphocholine, EC 3.6.3.44, 3.6.3.1
   ATP [cytosol] + H2O [cytosol] + 1-Docosahexaenoylglycerophosphocholine [cytosol] -> ADP [cytosol] + H+ [cytosol] + Pi [cytosol] + 1-Docosahexaenoylglycerophosphocholine [extracellular]
   Genes: ABCB4 or ATP8B1 or ATP8B2 or ABCA1 or ATP10A
   Evidence: PMID 9070263, 11355874, 25947375 Closed in the default model.

3825. Transport of 1-Docosahexaenoylglycerophosphocholine, Vescicular
   1-Docosahexaenoylglycerophosphocholine [extracellular] -> 1-Docosahexaenoylglycerophosphocholine [cytosol]
   Evidence: PMID 10856719 Closed in the default model.

3826. Transport of 1-Eicosadienoylglycerophosphocholine (Delta 11, 14), EC 3.6.3.44, 3.6.3.1
   ATP [cytosol] + H2O [cytosol] + 1-Eicosadienoylglycerophosphocholine (Delta 11,14) [cytosol] -> ADP [cytosol] + H+ [cytosol] + Pi [cytosol] + 1-Eicosadienoylglycerophosphocholine (Delta 11,14) [extracellular]
   Genes: ABCB4 or ATP8B1 or ATP8B2 or ABCA1 or ATP10A
   Evidence: PMID 9070263, 11355874, 25947375 Closed in the default model.

3827. Transport of 1-Eicosadienoylglycerophosphocholine (Delta 11, 14), Vescicular
   1-Eicosadienoylglycerophosphocholine (Delta 11,14) [extracellular] -> 1-Eicosadienoylglycerophosphocholine (Delta 11,14) [cytosol]
   Evidence: PMID 10856719 Closed in the default model.

3828. Transport of 1-Eicosatrienoylglycerophosphocholine (Delta 11, 14, 17), EC 3.6.3.44, 3.6.3.1
   ATP [cytosol] + H2O [cytosol] + 1-Eicosatrienoylglycerophosphocholine (Delta 11, 14, 17) [cytosol] -> ADP [cytosol] + H+ [cytosol] + Pi [cytosol] + 1-Eicosatrienoylglycerophosphocholine (Delta 11, 14, 17) [extracellular]
   Genes: ABCB4 or ATP8B1 or ATP8B2 or ABCA1 or ATP10A
   Evidence: PMID 9070263, 11355874, 25947375 Closed in the default model.

3829. Transport of 1-Eicosatrienoylglycerophosphocholine (Delta 11, 14, 17), Vescicular
   1-Eicosatrienoylglycerophosphocholine (Delta 11, 14, 17) [extracellular] -> 1-Eicosatrienoylglycerophosphocholine (Delta 11, 14, 17) [cytosol]
   Evidence: PMID 10856719 Closed in the default model.

3830. Transport of 1-Heptadecanoylglycerophosphocholine, EC 3.6.3.44, 3.6.3.1
   ATP [cytosol] + H2O [cytosol] + 1-Heptadecanoylglycerophosphocholine [cytosol] -> ADP [cytosol] + H+ [cytosol] + Pi [cytosol] + 1-Heptadecanoylglycerophosphocholine [extracellular]
   Genes: ABCB4 or ATP8B1 or ATP8B2 or ABCA1 or ATP10A
   Evidence: PMID 9070263, 11355874, 25947375 Closed in the default model.

3831. Transport of 1-Heptadecanoylglycerophosphocholine, Vescicular
   1-Heptadecanoylglycerophosphocholine [extracellular] -> 1-Heptadecanoylglycerophosphocholine [cytosol]
   Evidence: PMID 10856719 Closed in the default model.

3832. Transport of 1-Linoleoylglycerophosphocholine (Delta 9, 12), EC 3.6.3.44, 3.6.3.1
   ATP [cytosol] + H2O [cytosol] + 1-Linoleoylglycerophosphocholine (Delta 9,12) [cytosol] -> ADP [cytosol] + H+ [cytosol] + Pi [cytosol] + 1-Linoleoylglycerophosphocholine (Delta 9,12) [extracellular]
   Genes: ABCB4 or ATP8B1 or ATP8B2 or ABCA1 or ATP10A
   Evidence: PMID 9070263, 11355874, 25947375 Closed in the default model.

3833. Transport of 1-Linoleoylglycerophosphocholine (Delta 9, 12), Vescicular, EC 3.6.3.44, 3.6.3.1
   1-Linoleoylglycerophosphocholine (Delta 9,12) [extracellular] -> 1-Linoleoylglycerophosphocholine (Delta 9,12) [cytosol]
   Evidence: PMID 10856719 Closed in the default model.

3834. Transport of 1-Myristoylglycerophosphocholine, EC 3.6.3.44, 3.6.3.1
   ATP [cytosol] + H2O [cytosol] + 1-Myristoylglycerophosphocholine [cytosol] -> ADP [cytosol] + H+ [cytosol] + Pi [cytosol] + 1-Myristoylglycerophosphocholine [extracellular]
   Genes: ABCB4 or ATP8B1 or ATP8B2 or ABCA1 or ATP10A
   Evidence: PMID 9070263, 11355874, 25947375 Closed in the default model.

3835. Transport of 1-Myristoylglycerophosphocholine, Vescicular
   1-Myristoylglycerophosphocholine [extracellular] -> 1-Myristoylglycerophosphocholine [cytosol]
   Evidence: PMID 10856719 Closed in the default model.

3836. Transport of 1-Pentadecanoylglycerophosphocholine, Sn1-Lpc (15:0), EC 3.6.3.44, 3.6.3.1
   ATP [cytosol] + H2O [cytosol] + 1-Pentadecanoylglycerophosphocholine, Sn1-Lpc (15:0) [cytosol] -> ADP [cytosol] + H+ [cytosol] + Pi [cytosol] + 1-Pentadecanoylglycerophosphocholine, Sn1-Lpc (15:0) [extracellular]
   Genes: ABCB4 or ATP8B1 or ATP8B2 or ABCA1 or ATP10A
   Evidence: PMID 9070263, 11355874, 25947375 Closed in the default model.

3837. Transport of 1-Pentadecanoylglycerophosphocholine, Sn1-Lpc (15:0), Vescicular
   1-Pentadecanoylglycerophosphocholine, Sn1-Lpc (15:0) [extracellular] -> 1-Pentadecanoylglycerophosphocholine, Sn1-Lpc (15:0) [cytosol]
   Evidence: PMID 10856719 Closed in the default model.

3838. Transport of 1-Octadeca-Trienoylglycerophosphocholine, Sn1-Lpc (18:3, Delta 9, 12, 15), EC 3.6.3.44, 3.6.3.1
   ATP [cytosol] + H2O [cytosol] + 1-Octadeca-Trienoylglycerophosphocholine, Sn1-Lpc (18:3, Delta 9, 12, 15) [cytosol] -> ADP [cytosol] + H+ [cytosol] + Pi [cytosol] + 1-Octadeca-Trienoylglycerophosphocholine, Sn1-Lpc (18:3, Delta 9, 12, 15) [extracellular]
   Genes: ABCB4 or ATP8B1 or ATP8B2 or ABCA1 or ATP10A
   Evidence: PMID 9070263, 11355874, 25947375 Closed in the default model.

3839. Transport of 1-Octadeca-Trienoylglycerophosphocholine, Sn1-Lpc (18:3, Delta 9, 12, 15), Vescicular
   1-Octadeca-Trienoylglycerophosphocholine, Sn1-Lpc (18:3, Delta 9, 12, 15) [extracellular] -> 1-Octadeca-Trienoylglycerophosphocholine, Sn1-Lpc (18:3, Delta 9, 12, 15) [cytosol]
   Evidence: PMID 10856719 Closed in the default model.

3840. Transport of 1-Octadeca-Trienoylglycerophosphocholine, Sn1-Lpc (18:3, Delta 6, 9, 12), EC 3.6.3.44, 3.6.3.1
   ATP [cytosol] + H2O [cytosol] + 1-Octadeca-Trienoylglycerophosphocholine, Sn1-Lpc (18:3, Delta 6, 9, 12) [cytosol] -> ADP [cytosol] + H+ [cytosol] + Pi [cytosol] + 1-Octadeca-Trienoylglycerophosphocholine, Sn1-Lpc (18:3, Delta 6, 9, 12) [extracellular]
   Genes: ABCB4 or ATP8B1 or ATP8B2 or ABCA1 or ATP10A
   Evidence: PMID 9070263, 11355874, 25947375 Closed in the default model.

3841. Transport of 1-Octadeca-Trienoylglycerophosphocholine, Sn1-Lpc (18:3, Delta 6, 9, 12), Vescicular
   1-Octadeca-Trienoylglycerophosphocholine, Sn1-Lpc (18:3, Delta 6, 9, 12) [extracellular] -> 1-Octadeca-Trienoylglycerophosphocholine, Sn1-Lpc (18:3, Delta 6, 9, 12) [cytosol]
   Evidence: PMID 10856719 Closed in the default model.

3842. Transport of 1-NoNADecanoylglycerophosphocholine, Sn1-Lpc (19:0), EC 3.6.3.44, 3.6.3.1
   ATP [cytosol] + H2O [cytosol] + 1-Nonadecanoylglycerophosphocholine, Sn1-Lpc (19:0) [cytosol] -> ADP [cytosol] + H+ [cytosol] + Pi [cytosol] + 1-Nonadecanoylglycerophosphocholine, Sn1-Lpc (19:0) [extracellular]
   Genes: ABCB4 or ATP8B1 or ATP8B2 or ABCA1 or ATP10A
   Evidence: PMID 9070263, 11355874, 25947375 Closed in the default model.

3843. Transport of 1-NoNADecanoylglycerophosphocholine, Sn1-Lpc (19:0), Vescicular, EC 3.6.3.44, 3.6.3.1
   1-Nonadecanoylglycerophosphocholine, Sn1-Lpc (19:0) [extracellular] -> 1-Nonadecanoylglycerophosphocholine, Sn1-Lpc (19:0) [cytosol]
   Evidence: PMID 10856719 Closed in the default model.

3844. Transport of 1-Eicosenoylglycerophosphocholine (Delta 11) , Sn1-Lpc (20:1), EC 3.6.3.44, 3.6.3.1
   ATP [cytosol] + H2O [cytosol] + 1-Eicosenoylglycerophosphocholine (Delta 11) ,Sn1-Lpc (20:1) [cytosol] -> ADP [cytosol] + H+ [cytosol] + Pi [cytosol] + 1-Eicosenoylglycerophosphocholine (Delta 11) ,Sn1-Lpc (20:1) [extracellular]
   Genes: ABCB4 or ATP8B1 or ATP8B2 or ABCA1 or ATP10A
   Evidence: PMID 9070263, 11355874, 25947375 Closed in the default model.

3845. Transport of 1-Eicosenoylglycerophosphocholine (Delta 11) , Sn1-Lpc (20:1), Vescicular, EC 3.6.3.44, 3.6.3.1
   1-Eicosenoylglycerophosphocholine (Delta 11) ,Sn1-Lpc (20:1) [extracellular] -> 1-Eicosenoylglycerophosphocholine (Delta 11) ,Sn1-Lpc (20:1) [cytosol]
   Evidence: PMID 10856719 Closed in the default model.

3846. Transport of 1-Dihomo-Linolenoylglycerophosphocholine (20:3, Delta 8, 11, 14), Lysopc A C20:3, EC 3.6.3.44, 3.6.3.1
   ATP [cytosol] + H2O [cytosol] + 1-Dihomo-Linolenoylglycerophosphocholine (20:3, Delta 8, 11, 14), Lysopc A C20:3 [cytosol] -> ADP [cytosol] + H+ [cytosol] + Pi [cytosol] + 1-Dihomo-Linolenoylglycerophosphocholine (20:3, Delta 8, 11, 14), Lysopc A C20:3 [extracellular]
   Genes: ABCB4 or ATP8B1 or ATP8B2 or ABCA1 or ATP10A
   Evidence: PMID 9070263, 11355874, 25947375 Closed in the default model.

3847. Transport of 1-Dihomo-Linolenoylglycerophosphocholine (20:3, Delta 8, 11, 14), Lysopc A C20:3, Vescicular, EC 3.6.3.44, 3.6.3.1
   1-Dihomo-Linolenoylglycerophosphocholine (20:3, Delta 8, 11, 14), Lysopc A C20:3 [extracellular] -> 1-Dihomo-Linolenoylglycerophosphocholine (20:3, Delta 8, 11, 14), Lysopc A C20:3 [cytosol]
   Evidence: PMID 10856719 Closed in the default model.

3848. Transport of 1-Eicosatetraenoylglycerophosphocholine (Delta 8, 11, 14, 17), Sn1-Lpc (20:4), EC 3.6.3.44, 3.6.3.1
   ATP [cytosol] + H2O [cytosol] + 1-Eicosatetraenoylglycerophosphocholine (Delta 8, 11, 14, 17), Sn1-Lpc (20:4) [cytosol] -> ADP [cytosol] + H+ [cytosol] + Pi [cytosol] + 1-Eicosatetraenoylglycerophosphocholine (Delta 8, 11, 14, 17), Sn1-Lpc (20:4) [extracellular]
   Genes: ABCB4 or ATP8B1 or ATP8B2 or ABCA1 or ATP10A
   Evidence: PMID 9070263, 11355874, 25947375 Closed in the default model.

3849. Transport of 1-Eicosatetraenoylglycerophosphocholine (Delta 8, 11, 14, 17), Sn1-Lpc (20:4), Vescicular, EC 3.6.3.44, 3.6.3.1
   1-Eicosatetraenoylglycerophosphocholine (Delta 8, 11, 14, 17), Sn1-Lpc (20:4) [extracellular] -> 1-Eicosatetraenoylglycerophosphocholine (Delta 8, 11, 14, 17), Sn1-Lpc (20:4) [cytosol]
   Evidence: PMID 10856719 Closed in the default model.

3850. Transport of 1-Eicosapentenoylglycerophosphocholine (Delta 5, 8, 11, 14, 17), Sn1-Lpc (20:5), EC 3.6.3.44, 3.6.3.1
   ATP [cytosol] + H2O [cytosol] + 1-Eicosapentenoylglycerophosphocholine (Delta 5, 8, 11, 14, 17), Sn1-Lpc (20:5) [cytosol] -> ADP [cytosol] + H+ [cytosol] + Pi [cytosol] + 1-Eicosapentenoylglycerophosphocholine (Delta 5, 8, 11, 14, 17), Sn1-Lpc (20:5) [extracellular]
   Genes: ABCB4 or ATP8B1 or ATP8B2 or ABCA1 or ATP10A
   Evidence: PMID 9070263, 11355874, 25947375 Closed in the default model.

3851. Transport of 1-Eicosapentenoylglycerophosphocholine (Delta 5, 8, 11, 14, 17), Sn1-Lpc (20:5), Vescicular, EC 3.6.3.44, 3.6.3.1
   1-Eicosapentenoylglycerophosphocholine (Delta 5, 8, 11, 14, 17), Sn1-Lpc (20:5) [extracellular] -> 1-Eicosapentenoylglycerophosphocholine (Delta 5, 8, 11, 14, 17), Sn1-Lpc (20:5) [cytosol]
   Evidence: PMID 10856719 Closed in the default model.

3852. Transport of 1-Docosatetraenoylglycerophosphocholine (Delta 7, 10, 13, 16), Sn1-Lpc (22:4), EC 3.6.3.44, 3.6.3.1
   ATP [cytosol] + H2O [cytosol] + 1-Docosatetraenoylglycerophosphocholine (Delta 7, 10, 13, 16), Sn1-Lpc (22:4) [cytosol] -> ADP [cytosol] + H+ [cytosol] + Pi [cytosol] + 1-Docosatetraenoylglycerophosphocholine (Delta 7, 10, 13, 16), Sn1-Lpc (22:4) [extracellular]
   Genes: ABCB4 or ATP8B1 or ATP8B2 or ABCA1 or ATP10A
   Evidence: PMID 9070263, 11355874, 25947375 Closed in the default model.

3853. Transport of 1-Docosatetraenoylglycerophosphocholine (Delta 7, 10, 13, 16), Sn1-Lpc (22:4), Vescicular, EC 3.6.3.44, 3.6.3.1
   1-Docosatetraenoylglycerophosphocholine (Delta 7, 10, 13, 16), Sn1-Lpc (22:4) [extracellular] -> 1-Docosatetraenoylglycerophosphocholine (Delta 7, 10, 13, 16), Sn1-Lpc (22:4) [cytosol]
   Evidence: PMID 10856719 Closed in the default model.

3854. Transport of 1-Docosapentenoylglycerophosphocholine (Delta 7, 10, 13, 16, 19), Sn1-Lpc (22:5)-W3, EC 3.6.3.44, 3.6.3.1
   ATP [cytosol] + H2O [cytosol] + 1-Docosapentenoylglycerophosphocholine (Delta 7, 10, 13, 16, 19), Sn1-Lpc (22:5)-W3 [cytosol] -> ADP [cytosol] + H+ [cytosol] + Pi [cytosol] + 1-Docosapentenoylglycerophosphocholine (Delta 7, 10, 13, 16, 19), Sn1-Lpc (22:5)-W3 [extracellular]
   Genes: ABCB4 or ATP8B1 or ATP8B2 or ABCA1 or ATP10A
   Evidence: PMID 9070263, 11355874, 25947375 Closed in the default model.

3855. Transport of 1-Docosapentenoylglycerophosphocholine (Delta 7, 10, 13, 16, 19), Sn1-Lpc (22:5)-W3, Vescicular, EC 3.6.3.44, 3.6.3.1
   1-Docosapentenoylglycerophosphocholine (Delta 7, 10, 13, 16, 19), Sn1-Lpc (22:5)-W3 [extracellular] -> 1-Docosapentenoylglycerophosphocholine (Delta 7, 10, 13, 16, 19), Sn1-Lpc (22:5)-W3 [cytosol]
   Evidence: PMID 10856719 Closed in the default model.

3856. Transport of 1-Docosapentenoylglycerophosphocholine (Delta 4, 7, 10, 13, 16), Sn1-Lpc (22:5)-W6, EC 3.6.3.44, 3.6.3.1
   ATP [cytosol] + H2O [cytosol] + 1-Docosapentenoylglycerophosphocholine (Delta 4, 7, 10, 13, 16), Sn1-Lpc (22:5)-W6 [cytosol] -> ADP [cytosol] + H+ [cytosol] + Pi [cytosol] + 1-Docosapentenoylglycerophosphocholine (Delta 4, 7, 10, 13, 16), Sn1-Lpc (22:5)-W6 [extracellular]
   Genes: ABCB4 or ATP8B1 or ATP8B2 or ABCA1 or ATP10A
   Evidence: PMID 9070263, 11355874, 25947375 Closed in the default model.

3857. Transport of 1-Docosapentenoylglycerophosphocholine (Delta 4, 7, 10, 13, 16), Sn1-Lpc (22:5)-W6, Vescicular, EC 3.6.3.44, 3.6.3.1
   1-Docosapentenoylglycerophosphocholine (Delta 4, 7, 10, 13, 16), Sn1-Lpc (22:5)-W6 [extracellular] -> 1-Docosapentenoylglycerophosphocholine (Delta 4, 7, 10, 13, 16), Sn1-Lpc (22:5)-W6 [cytosol]
   Evidence: PMID 10856719 Closed in the default model.

3858. Transport of 1-Lignocericylglycerophosphocholine (24:0), Lysopc A C24, EC 3.6.3.44, 3.6.3.1
   ATP [cytosol] + H2O [cytosol] + 1-Lignocericylglycerophosphocholine (24:0), Lysopc A C24 [cytosol] -> ADP [cytosol] + H+ [cytosol] + Pi [cytosol] + 1-Lignocericylglycerophosphocholine (24:0), Lysopc A C24 [extracellular]
   Genes: ABCB4 or ATP8B1 or ATP8B2 or ABCA1 or ATP10A
   Evidence: PMID 9070263, 11355874, 25947375 Closed in the default model.

3859. Transport of 1-Lignocericylglycerophosphocholine (24:0), Lysopc A C24, Vescicular, EC 3.6.3.44, 3.6.3.1
   1-Lignocericylglycerophosphocholine (24:0), Lysopc A C24 [extracellular] -> 1-Lignocericylglycerophosphocholine (24:0), Lysopc A C24 [cytosol]
   Evidence: PMID 10856719 Closed in the default model.

3860. Transport of 1-Oleoylglycerophosphocholine (Delta 9), EC 3.6.3.44, 3.6.3.1
   ATP [cytosol] + H2O [cytosol] + 1-Oleoylglycerophosphocholine (Delta 9) [cytosol] -> ADP [cytosol] + H+ [cytosol] + Pi [cytosol] + 1-Oleoylglycerophosphocholine (Delta 9) [extracellular]
   Genes: ABCB4 or ATP8B1 or ATP8B2 or ABCA1 or ATP10A
   Evidence: PMID 9070263, 11355874, 25947375 Closed in the default model.

3861. Transport of 1-Oleoylglycerophosphocholine (Delta 9), Vescicular, EC 3.6.3.44, 3.6.3.1
   1-Oleoylglycerophosphocholine (Delta 9) [extracellular] -> 1-Oleoylglycerophosphocholine (Delta 9) [cytosol]
   Evidence: PMID 10856719 Closed in the default model.

3862. Transport of 1-Palmitoleoylglycerophosphocholine (Delta 9), EC 3.6.3.44, 3.6.3.1
   ATP [cytosol] + H2O [cytosol] + 1-Palmitoleoylglycerophosphocholine (Delta 9) [cytosol] -> ADP [cytosol] + H+ [cytosol] + Pi [cytosol] + 1-Palmitoleoylglycerophosphocholine (Delta 9) [extracellular]
   Genes: ABCB4 or ATP8B1 or ATP8B2 or ABCA1 or ATP10A
   Evidence: PMID 9070263, 11355874, 25947375 Closed in the default model.

3863. Transport of 1-Palmitoleoylglycerophosphocholine (Delta 9), Vescicular, EC 3.6.3.44, 3.6.3.1
   1-Palmitoleoylglycerophosphocholine (Delta 9) [extracellular] -> 1-Palmitoleoylglycerophosphocholine (Delta 9) [cytosol]
   Evidence: PMID 10856719 Closed in the default model.

3864. Transport of 1-Stearoylglycerophosphocholine, EC 3.6.3.44, 3.6.3.1
   ATP [cytosol] + H2O [cytosol] + 1-Stearoylglycerophosphocholine [cytosol] -> ADP [cytosol] + H+ [cytosol] + Pi [cytosol] + 1-Stearoylglycerophosphocholine [extracellular]
   Genes: ABCB4 or ATP8B1 or ATP8B2 or ABCA1 or ATP10A
   Evidence: PMID 9070263, 11355874, 25947375 Closed in the default model.

3865. Transport of 1-Stearoylglycerophosphocholine, Vescicular, EC 3.6.3.44, 3.6.3.1
   1-Stearoylglycerophosphocholine [extracellular] -> 1-Stearoylglycerophosphocholine [cytosol]
   Evidence: PMID 10856719 Closed in the default model.

3866. Transport of 1-Didecanoylglycerophosphoethanolamine (C12:0 Pe), EC 3.6.3.1
   ATP [cytosol] + H2O [cytosol] + 1-Didecanoylglycerophosphoethanolamine (C12:0 Pe) [cytosol] -> ADP [cytosol] + H+ [cytosol] + Pi [cytosol] + 1-Didecanoylglycerophosphoethanolamine (C12:0 Pe) [extracellular]
   Genes: ATP11A or ATP11C
   Evidence: PMID 25947375

3867. Transport of 1-Didecanoylglycerophosphoethanolamine (C12:0 Pe), Vescicular, EC 3.6.3.44, 3.6.3.1
   1-Didecanoylglycerophosphoethanolamine (C12:0 Pe) [extracellular] -> 1-Didecanoylglycerophosphoethanolamine (C12:0 Pe) [cytosol]
   Evidence: PMID 10856719

3868. Transport of 1-Tridecanoylglycerophosphoethanolamine (C13:0 Pe), EC 3.6.3.1
   ATP [cytosol] + H2O [cytosol] + 1-Tridecanoylglycerophosphoethanolamine (C13:0 Pe) [cytosol] -> ADP [cytosol] + H+ [cytosol] + Pi [cytosol] + 1-Tridecanoylglycerophosphoethanolamine (C13:0 Pe) [extracellular]
   Genes: ATP11A or ATP11C
   Evidence: PMID 25947375

3869. Transport of 1-Tridecanoylglycerophosphoethanolamine (C13:0 Pe), Vescicular, EC 3.6.3.44, 3.6.3.1
   1-Tridecanoylglycerophosphoethanolamine (C13:0 Pe) [extracellular] -> 1-Tridecanoylglycerophosphoethanolamine (C13:0 Pe) [cytosol]
   Evidence: PMID 10856719

3870. Transport of 1-Myristoylglycerophosphoethanolamine (C14:0 Pe), EC 3.6.3.1
   ATP [cytosol] + H2O [cytosol] + 1-Myristoylglycerophosphoethanolamine (C14:0 Pe) [cytosol] -> ADP [cytosol] + H+ [cytosol] + Pi [cytosol] + 1-Myristoylglycerophosphoethanolamine (C14:0 Pe) [extracellular]
   Genes: ATP11A or ATP11C
   Evidence: PMID 25947375

3871. Transport of 1-Myristoylglycerophosphoethanolamine (C14:0 Pe), Vescicular, EC 3.6.3.44, 3.6.3.1
   1-Myristoylglycerophosphoethanolamine (C14:0 Pe) [extracellular] -> 1-Myristoylglycerophosphoethanolamine (C14:0 Pe) [cytosol]
   Evidence: PMID 10856719

3872. Transport of 1-Pentadecanoylglycerophosphoethanolamine (C15:0 Pe), EC 3.6.3.1
   ATP [cytosol] + H2O [cytosol] + 1-Pentadecanoylglycerophosphoethanolamine (C15:0 Pe) [cytosol] -> ADP [cytosol] + H+ [cytosol] + Pi [cytosol] + 1-Pentadecanoylglycerophosphoethanolamine (C15:0 Pe) [extracellular]
   Genes: ATP11A or ATP11C
   Evidence: PMID 25947375

3873. Transport of 1-Pentadecanoylglycerophosphoethanolamine (C15:0 Pe), Vescicular, EC 3.6.3.44, 3.6.3.1
   1-Pentadecanoylglycerophosphoethanolamine (C15:0 Pe) [extracellular] -> 1-Pentadecanoylglycerophosphoethanolamine (C15:0 Pe) [cytosol]
   Evidence: PMID 10856719

3874. Transport of 1-Hexadecenoylglycerophosphoethanolamine (C16:1 Pe, Delta 9), EC 3.6.3.1
   ATP [cytosol] + H2O [cytosol] + 1-Hexadecenoylglycerophosphoethanolamine (C16:1 Pe, Delta 9) [cytosol] -> ADP [cytosol] + H+ [cytosol] + Pi [cytosol] + 1-Hexadecenoylglycerophosphoethanolamine (C16:1 Pe, Delta 9) [extracellular]
   Genes: ATP11A or ATP11C
   Evidence: PMID 25947375

3875. Transport of 1-Hexadecenoylglycerophosphoethanolamine (C16:1 Pe, Delta 9), Vescicular, EC 3.6.3.44, 3.6.3.1
   1-Hexadecenoylglycerophosphoethanolamine (C16:1 Pe, Delta 9) [extracellular] -> 1-Hexadecenoylglycerophosphoethanolamine (C16:1 Pe, Delta 9) [cytosol]
   Evidence: PMID 10856719

3876. Transport of 1-Heptadecanoylglycerophosphoethanolamine (C17:0 Pe), EC 3.6.3.1
   ATP [cytosol] + H2O [cytosol] + 1-Heptadecanoylglycerophosphoethanolamine (C17:0 Pe) [cytosol] -> ADP [cytosol] + H+ [cytosol] + Pi [cytosol] + 1-Heptadecanoylglycerophosphoethanolamine (C17:0 Pe) [extracellular]
   Genes: ATP11A or ATP11C
   Evidence: PMID 25947375

3877. Transport of 1-Heptadecanoylglycerophosphoethanolamine (C17:0 Pe), Vescicular, EC 3.6.3.44, 3.6.3.1
   1-Heptadecanoylglycerophosphoethanolamine (C17:0 Pe) [extracellular] -> 1-Heptadecanoylglycerophosphoethanolamine (C17:0 Pe) [cytosol]
   Evidence: PMID 10856719

3878. 1-Eicosatrienoylglycerophosphoethanolamine (Delta 11, 14, 17), Lpe (20:3), EC 3.6.3.1
   ATP [cytosol] + H2O [cytosol] + 1-Eicosatrienoylglycerophosphoethanolamine (Delta 11, 14, 17), Lpe (20:3) [cytosol] -> ADP [cytosol] + H+ [cytosol] + Pi [cytosol] + 1-Eicosatrienoylglycerophosphoethanolamine (Delta 11, 14, 17), Lpe (20:3) [extracellular]
   Genes: ATP11A or ATP11C
   Evidence: PMID 25947375

3879. 1-Eicosatrienoylglycerophosphoethanolamine (Delta 11, 14, 17), Lpe (20:3), Vescicular, EC 3.6.3.44, 3.6.3.1
   1-Eicosatrienoylglycerophosphoethanolamine (Delta 11, 14, 17), Lpe (20:3) [extracellular] -> 1-Eicosatrienoylglycerophosphoethanolamine (Delta 11, 14, 17), Lpe (20:3) [cytosol]
   Evidence: PMID 10856719

3880. Transport of 1-Docosahexenoylglyceroethanolamine (Delta 4, 7, 10, 13, 16, 19), Lpe (22:6), EC 3.6.3.1
   ATP [cytosol] + H2O [cytosol] + 1-Docosahexenoylglyceroethanolamine (Delta 4, 7, 10, 13, 16, 19), Lpe (22:6) [cytosol] -> ADP [cytosol] + H+ [cytosol] + Pi [cytosol] + 1-Docosahexenoylglyceroethanolamine (Delta 4, 7, 10, 13, 16, 19), Lpe (22:6) [extracellular]
   Genes: ATP11A or ATP11C
   Evidence: PMID 25947375

3881. Transport of 1-Docosahexenoylglyceroethanolamine (Delta 4, 7, 10, 13, 16, 19), Lpe (22:6), Vescicular, EC 3.6.3.44, 3.6.3.1
   1-Docosahexenoylglyceroethanolamine (Delta 4, 7, 10, 13, 16, 19), Lpe (22:6) [extracellular] -> 1-Docosahexenoylglyceroethanolamine (Delta 4, 7, 10, 13, 16, 19), Lpe (22:6) [cytosol]
   Evidence: PMID 10856719

3882. Transport of 2-Linoleoylglycerophosphoethanolamine, EC 3.6.3.1
   ATP [cytosol] + H2O [cytosol] + 2-Linoleoylglycerophosphoethanolamine [cytosol] -> ADP [cytosol] + H+ [cytosol] + Pi [cytosol] + 2-Linoleoylglycerophosphoethanolamine [extracellular]
   Genes: ATP11A or ATP11C
   Evidence: PMID 25947375

3883. Transport of 2-Linoleoylglycerophosphoethanolamine, Vescicular, EC 3.6.3.44, 3.6.3.1
   2-Linoleoylglycerophosphoethanolamine [extracellular] -> 2-Linoleoylglycerophosphoethanolamine [cytosol]
   Evidence: PMID 10856719

3884. Transport of 1-Arachidonoyl-Sn-Glycero-3-Phosphoethanolamine, EC 3.6.3.1
   ATP [cytosol] + H2O [cytosol] + 1-Arachidonoyl-Sn-Glycero-3-Phosphoethanolamine [cytosol] -> ADP [cytosol] + H+ [cytosol] + Pi [cytosol] + 1-Arachidonoyl-Sn-Glycero-3-Phosphoethanolamine [extracellular]
   Genes: ATP11A or ATP11C
   Evidence: PMID 25947375

3885. Transport of 1-Arachidonoyl-Sn-Glycero-3-Phosphoethanolamine, Vescicular, EC 3.6.3.44, 3.6.3.1
   1-Arachidonoyl-Sn-Glycero-3-Phosphoethanolamine [extracellular] -> 1-Arachidonoyl-Sn-Glycero-3-Phosphoethanolamine [cytosol]
   Evidence: PMID 10856719

3886. Transport of 1-Dihomo-Linolenoylglycerophosphoethanolamine (20:3, Delta 8, 11, 14), EC 3.6.3.1
   ATP [cytosol] + H2O [cytosol] + 1-Dihomo-Linolenoylglycerophosphoethanolamine (20:3, Delta 8, 11, 14) [cytosol] -> ADP [cytosol] + H+ [cytosol] + Pi [cytosol] + 1-Dihomo-Linolenoylglycerophosphoethanolamine (20:3, Delta 8, 11, 14) [extracellular]
   Genes: ATP11A or ATP11C
   Evidence: PMID 25947375

3887. Transport of 1-Dihomo-Linolenoylglycerophosphoethanolamine (20:3, Delta 8, 11, 14), Vescicular, EC 3.6.3.44, 3.6.3.1
   1-Dihomo-Linolenoylglycerophosphoethanolamine (20:3, Delta 8, 11, 14) [extracellular] -> 1-Dihomo-Linolenoylglycerophosphoethanolamine (20:3, Delta 8, 11, 14) [cytosol]
   Evidence: PMID 10856719

3888. Transport of 1-Linoleoylglycerophosphoethanolamine (Delta 9, 12), EC 3.6.3.1
   ATP [cytosol] + H2O [cytosol] + 1-Linoleoylglycerophosphoethanolamine (Delta 9,12) [cytosol] -> ADP [cytosol] + H+ [cytosol] + Pi [cytosol] + 1-Linoleoylglycerophosphoethanolamine (Delta 9,12) [extracellular]
   Genes: ATP11A or ATP11C
   Evidence: PMID 25947375

3889. Transport of 1-Linoleoylglycerophosphoethanolamine (Delta 9, 12), Vescicular, EC 3.6.3.44, 3.6.3.1
   1-Linoleoylglycerophosphoethanolamine (Delta 9,12) [extracellular] -> 1-Linoleoylglycerophosphoethanolamine (Delta 9,12) [cytosol]
   Evidence: PMID 10856719

3890. Transport of 1-Palmitoylglycerophosphoethanolamine, EC 3.6.3.1
   ATP [cytosol] + H2O [cytosol] + 1-Palmitoylglycerophosphoethanolamine [cytosol] -> ADP [cytosol] + H+ [cytosol] + Pi [cytosol] + 1-Palmitoylglycerophosphoethanolamine [extracellular]
   Genes: ATP11A or ATP11C
   Evidence: PMID 25947375

3891. Transport of 1-Palmitoylglycerophosphoethanolamine, Vescicular, EC 3.6.3.1
   1-Palmitoylglycerophosphoethanolamine [extracellular] -> 1-Palmitoylglycerophosphoethanolamine [cytosol]
   Evidence: PMID 10856719

3892. Transport of 1-Oleoylglycerophosphoethanolamine (Delta 9), EC 3.6.3.1
   ATP [cytosol] + H2O [cytosol] + 1-Oleoylglycerophosphoethanolamine (Delta 9) [cytosol] -> ADP [cytosol] + H+ [cytosol] + Pi [cytosol] + 1-Oleoylglycerophosphoethanolamine (Delta 9) [extracellular]
   Genes: ATP11A or ATP11C
   Evidence: PMID 25947375

3893. Transport of 1-Oleoylglycerophosphoethanolamine (Delta 9), Vescicular, EC 3.6.3.1
   1-Oleoylglycerophosphoethanolamine (Delta 9) [extracellular] -> 1-Oleoylglycerophosphoethanolamine (Delta 9) [cytosol]
   Evidence: PMID 10856719

3894. Transport of 1-Palmitoylglycerophosphocholine, EC 3.6.3.44, 3.6.3.1
   ATP [cytosol] + H2O [cytosol] + 1-Palmitoylglycerophosphocholine [cytosol] -> ADP [cytosol] + H+ [cytosol] + Pi [cytosol] + 1-Palmitoylglycerophosphocholine [extracellular]
   Genes: ABCB4 or ATP8B1 or ATP8B2 or ABCA1 or ATP10A
   Evidence: PMID 9070263, 11355874, 25947375 Closed in the default model.

3895. Transport of 1-Palmitoylglycerophosphocholine, Vescicular, EC 3.6.3.44, 3.6.3.1
   1-Palmitoylglycerophosphocholine [extracellular] -> 1-Palmitoylglycerophosphocholine [cytosol]
   Evidence: PMID 10856719 Closed in the default model.

3896. Transport of 1-Stearoylglycerophosphoethanolamine, EC 3.6.3.1
   ATP [cytosol] + H2O [cytosol] + 1-Stearoylglycerophosphoethanolamine [cytosol] -> ADP [cytosol] + H+ [cytosol] + Pi [cytosol] + 1-Stearoylglycerophosphoethanolamine [extracellular]
   Genes: ATP11A or ATP11C
   Evidence: PMID 25947375

3897. Transport of 1-Stearoylglycerophosphoethanolamine, Vescicular, EC 3.6.3.1
   1-Stearoylglycerophosphoethanolamine [extracellular] -> 1-Stearoylglycerophosphoethanolamine [cytosol]
   Evidence: PMID 10856719

3898. Transport of Sphingomyelin (D18:0/24:1)
   Sm (D18:0/24:1), Sphingomyelin [cytosol] -> Sm (D18:0/24:1), Sphingomyelin [extracellular] Closed in the default model.

3899. Transport of Sphingomyelin (D18:0/24:1) Vescicular Transport, EC 3.6.3.1
   Sm (D18:0/24:1), Sphingomyelin [extracellular] -> Sm (D18:0/24:1), Sphingomyelin [cytosol]
   Evidence: PMID 11581500, 10856719 Closed in the default model.

3900. Transport of Sphingomyelin (D18:0/24:1), Active Transport, EC 3.6.3.44
   ATP [cytosol] + H2O [cytosol] + Sm (D18:0/24:1), Sphingomyelin [cytosol] -> ADP [cytosol] + H+ [cytosol] + Pi [cytosol] + Sm (D18:0/24:1), Sphingomyelin [extracellular]
   Genes: ABCB1 or ABCC1 Closed in the default model.

3901. Transport of Sphingomyelin (D18:1/14:0)
   Sm (D18:1/14:0), Sphingomyelin [cytosol] -> Sm (D18:1/14:0), Sphingomyelin [extracellular] Closed in the default model.

3902. Transport of Sphingomyelin (D18:1/14:0), Vescicular Transport, EC 3.6.3.1
   Sm (D18:1/14:0), Sphingomyelin [extracellular] -> Sm (D18:1/14:0), Sphingomyelin [cytosol]
   Evidence: PMID 11581500, 10856719 Closed in the default model.

3903. Transport of Sphingomyelin (D18:1/14:0), Active Transport, EC 3.6.3.44
   ATP [cytosol] + H2O [cytosol] + Sm (D18:1/14:0), Sphingomyelin [cytosol] -> ADP [cytosol] + H+ [cytosol] + Pi [cytosol] + Sm (D18:1/14:0), Sphingomyelin [extracellular]
   Genes: ABCB1 or ABCC1 Closed in the default model.

3904. Transport of Sphingomyelin (D18:1/15:0)
   Sm (D18:1/15:0), Sphingomyelin [cytosol] -> Sm (D18:1/15:0), Sphingomyelin [extracellular] Closed in the default model.

3905. Transport of Sphingomyelin (D18:1/15:0), Vescicular Transport, EC 3.6.3.1
   Sm (D18:1/15:0), Sphingomyelin [extracellular] -> Sm (D18:1/15:0), Sphingomyelin [cytosol]
   Evidence: PMID 11581500, 10856719 Closed in the default model.

3906. Transport of Sphingomyelin (D18:1/15:0), Active Transport, EC 3.6.3.44
   ATP [cytosol] + H2O [cytosol] + Sm (D18:1/15:0), Sphingomyelin [cytosol] -> ADP [cytosol] + H+ [cytosol] + Pi [cytosol] + Sm (D18:1/15:0), Sphingomyelin [extracellular]
   Genes: ABCB1 or ABCC1 Closed in the default model.

3907. Transport of Sphingomyelin (D18:1/16:0)
   Sm (D18:1/16:0), Sphingomyelin [cytosol] -> Sm (D18:1/16:0), Sphingomyelin [extracellular] Closed in the default model.

3908. Transport of Sphingomyelin (D18:1/16:0), Vescicular Transport, EC 3.6.3.1
   Sm (D18:1/16:0), Sphingomyelin [extracellular] -> Sm (D18:1/16:0), Sphingomyelin [cytosol]
   Evidence: PMID 11581500, 10856719 Closed in the default model.

3909. Transport of Sphingomyelin (D18:1/16:0), Active Transport, EC 3.6.3.44
   ATP [cytosol] + H2O [cytosol] + Sm (D18:1/16:0), Sphingomyelin [cytosol] -> ADP [cytosol] + H+ [cytosol] + Pi [cytosol] + Sm (D18:1/16:0), Sphingomyelin [extracellular]
   Genes: ABCB1 or ABCC1 Closed in the default model.